Serine Biosynthesis in Staphylococcus aureus subsp. aureus N315
Subsystem of Staphylococcus_aureus_subsp._aureus_N315_SEED_model (yw595/SEED), a genome-scale metabolic model of Staphylococcus aureus subsp. aureus N315. It holds 3 reactions and 3 genes.

1. 3-Phospho-D-glycerate:NAD+ 2-oxidoreductase (rxn01101), EC 1.1.1.95
   NAD + 3-Phosphoglycerate <-> NADH + H+ + 3-Phosphonooxypyruvate  (cytosol)
   Genes: peg.1596

2. 3-Phosphoserine:2-oxoglutarate aminotransferase (rxn02914), EC 2.6.1.52
   2-Oxoglutarate + phosphoserine <-> L-Glutamate + 3-Phosphonooxypyruvate  (cytosol)
   Genes: peg.1595

3. L-O-Phosphoserine phosphohydrolase (rxn00420), EC 3.1.3.3
   H2O + phosphoserine -> Phosphate + L-Serine + H+  (cytosol)
   Genes: peg.1597

Genes: peg.1596, peg.1595, peg.1597